One subsystem of Model Exported from COBRA Toolbox (emilpaulitz/PCM), a genome-scale metabolic model of an organism or community that the file does not name: 10 reactions and 3 genes.

1. monogalactosyldiacylglycerol synthase, EC 2.4.1.46
   UDP-alpha-D-galactose [chloroplast] + [GL0201] DG(18:2(9Z,12Z)/18:2(9Z,12Z)) [chloroplastMembrane] -> Uridine diphosphate [chloroplast] + H+, proton [chloroplast] + [GL0501] MGDG(18:2(9Z,12Z)/18:2(9Z,12Z)) [chloroplastMembrane]
   Evidence: PMID 11553816

2. omega-6 fatty acid desaturase, chloroplastic, EC 1.14.19.23
   O2, oxygen [chloroplast] + 2 H+, proton [chloroplast] + 2 Reduced ferredoxin [chloroplast] + [GL0501] MGDG(18:1(9Z)/18:2(9Z,12Z)) [chloroplastMembrane] -> 2 H2O, water [chloroplast] + 2 Oxidized ferredoxin [chloroplast] + [GL0501] MGDG(18:2(9Z,12Z)/18:2(9Z,12Z)) [chloroplastMembrane]
   Genes: ATIshikawa_4G38520

3. digalactosyldiacylglycerol synthase, EC 2.4.1.241
   UDP-alpha-D-galactose [chloroplast] + [GL0501] MGDG(18:2(9Z,12Z)/18:2(9Z,12Z)) [chloroplastMembrane] -> Uridine diphosphate [chloroplast] + H+, proton [chloroplast] + [GL0501] DGDG(18:2(9Z,12Z)/18:2(9Z,12Z)) [chloroplastMembrane]

4. sn-2 acyl-lipid omega-3 desaturase, chloroplastic, EC 1.14.19.35
   O2, oxygen [chloroplast] + 2 H+, proton [chloroplast] + 2 Reduced ferredoxin [chloroplast] + [GL0501] MGDG(16:0/18:2(9Z,12Z)), eukaryotic [chloroplastMembrane] -> 2 H2O, water [chloroplast] + 2 Oxidized ferredoxin [chloroplast] + [GL0501] MGDG(16:0/18:3(9Z,12Z,15Z)), eukaryotic [chloroplastMembrane]
   Genes: ATIshikawa_3G19990 or ATIshikawa_5G14310
   Evidence: PMID 15545277

5. sn-2 acyl-lipid omega-3 desaturase, chloroplastic, EC 1.14.19.35
   O2, oxygen [chloroplast] + 2 H+, proton [chloroplast] + 2 Reduced ferredoxin [chloroplast] + [GL0501] MGDG(18:2(9Z,12Z)/18:2(9Z,12Z)) [chloroplastMembrane] -> 2 H2O, water [chloroplast] + 2 Oxidized ferredoxin [chloroplast] + [GL0501] MGDG(18:2(9Z,12Z)_18:3(9Z,12Z,15Z)) [chloroplastMembrane]
   Genes: ATIshikawa_3G19990 or ATIshikawa_5G14310
   Evidence: PMID 15545277

6. sn-2 acyl-lipid omega-3 desaturase, chloroplastic, EC 1.14.19.35
   O2, oxygen [chloroplast] + 2 H+, proton [chloroplast] + 2 Reduced ferredoxin [chloroplast] + [GL0501] MGDG(18:2(9Z,12Z)_18:3(9Z,12Z,15Z)) [chloroplastMembrane] -> 2 H2O, water [chloroplast] + 2 Oxidized ferredoxin [chloroplast] + [GL0501] MGDG(18:3(9Z,12Z,15Z)/18:3(9Z,12Z,15Z)) [chloroplastMembrane]
   Genes: ATIshikawa_3G19990 or ATIshikawa_5G14310
   Evidence: PMID 15545277

7. omega-6 fatty acid desaturase, chloroplastic, EC 1.14.19.23
   O2, oxygen [chloroplast] + 2 H+, proton [chloroplast] + 2 Reduced ferredoxin [chloroplast] + [GL0501] DGDG(18:1(9Z)_18:2(9Z,12Z)) [chloroplastMembrane] -> 2 H2O, water [chloroplast] + 2 Oxidized ferredoxin [chloroplast] + [GL0501] DGDG(18:2(9Z,12Z)/18:2(9Z,12Z)) [chloroplastMembrane]
   Genes: ATIshikawa_4G38520

8. sn-2 acyl-lipid omega-3 desaturase, chloroplastic, EC 1.14.19.35
   O2, oxygen [chloroplast] + 2 H+, proton [chloroplast] + 2 Reduced ferredoxin [chloroplast] + [GL0501] DGDG(18:2(9Z,12Z)/18:2(9Z,12Z)) [chloroplastMembrane] -> 2 H2O, water [chloroplast] + 2 Oxidized ferredoxin [chloroplast] + [GL0501] DGDG(18:2(9Z,12Z)_18:3(9Z,12Z,15Z)) [chloroplastMembrane]
   Genes: ATIshikawa_3G19990 or ATIshikawa_5G14310
   Evidence: PMID 15545277

9. sn-2 acyl-lipid omega-3 desaturase, chloroplastic, EC 1.14.19.35
   O2, oxygen [chloroplast] + 2 H+, proton [chloroplast] + 2 Reduced ferredoxin [chloroplast] + [GL0501] DGDG(18:2(9Z,12Z)_18:3(9Z,12Z,15Z)) [chloroplastMembrane] -> 2 H2O, water [chloroplast] + 2 Oxidized ferredoxin [chloroplast] + [GL0501] DGDG(18:3(9Z,12Z,15Z)/18:3(9Z,12Z,15Z)) [chloroplastMembrane]
   Genes: ATIshikawa_3G19990 or ATIshikawa_5G14310
   Evidence: PMID 15545277

10. sn-2 acyl-lipid omega-3 desaturase, chloroplastic, EC 1.14.19.35
   O2, oxygen [chloroplast] + 2 H+, proton [chloroplast] + 2 Reduced ferredoxin [chloroplast] + [GL0501] DGDG(16:0/18:2(9Z,12Z)), eukaryotic [chloroplastMembrane] -> 2 H2O, water [chloroplast] + 2 Oxidized ferredoxin [chloroplast] + [GL0501] DGDG(16:0/18:3(9Z,12Z,15Z)), eukaryotic [chloroplastMembrane]
   Genes: ATIshikawa_3G19990 or ATIshikawa_5G14310
   Evidence: PMID 15545277

Subsystem: galactolipid synthesis, eukaryotic pathway